Glucosinolate biosynthesis in Streptococcus sp. HSISB1
Subsystem of 1316409.3 (emmamglass/Bacterial_Pathogens_GENRE_Database), a genome-scale metabolic model of Streptococcus sp. HSISB1. It holds 6 reactions and 2 genes.
The model file names no subsystems; reactions are grouped by the subsystem or pathway that their identifiers have in BiGG, VMH, KEGG or MetaCyc, so a group may be only a fragment of its pathway.
Identifiers like smn:SMA_0701 are KEGG genes, often of other species, which seem to stand in for this genome's matching genes.

1. 2-(2'-methylthio)ethylmalate hydroxymutase (rxn13975_c), EC 5.4.4.-
   2-(2'-Methylthio)ethylmalate <-> 3-(2'-Methylthio)ethylmalate  (cytosol)
   Genes: smn:SMA_0701 or sif:Sinf_0594

2. 2-(3'-methylthio)heptylmalate hydroxymutase (rxn14156_c), EC 5.4.4.-
   2-(7'-Methylthio)heptylmalate <-> 3-(7'-Methylthio)heptylmalate  (cytosol)
   Genes: smn:SMA_0701 or sif:Sinf_0594

3. 2-(3'-methylthio)butylmalate hydroxymutase (rxn14059_c), EC 5.4.4.-
   2-(4'-Methylthio)butylmalate <-> 3-(4'-Methylthio)butylmalate  (cytosol)
   Genes: smn:SMA_0701 or sif:Sinf_0594

4. 2-(3'-methylthio)pentylmalate hydroxymutase (rxn14278_c), EC 5.4.4.-
   2-(5'-Methylthio)pentylmalate <-> 3-(5'-Methylthio)pentylmalate  (cytosol)
   Genes: smn:SMA_0701 or sif:Sinf_0594

5. 2-(3'-methylthio)hexylmalate hydroxymutase (rxn13995_c), EC 5.4.4.-
   2-(6'-Methylthio)hexylmalate <-> 3-(6'-Methylthio)hexylmalate  (cytosol)
   Genes: smn:SMA_0701 or sif:Sinf_0594

6. 2-(3'-methylthio)propylmalate hydroxymutase (rxn14248_c), EC 5.4.4.-
   2-(3'-Methylthio)propylmalate <-> 3-(3'-Methylthio)propylmalate  (cytosol)
   Genes: smn:SMA_0701 or sif:Sinf_0594